NADH to fumarate electron transfer in an organism or community that the file does not name
Subsystem of input (galaxyproject/tools-iuc), a genome-scale metabolic model of an organism or community that the file does not name. It holds 7 reactions and 5 genes.
The model file names no subsystems; reactions are grouped by the subsystem or pathway that their identifiers have in BiGG, VMH, KEGG or MetaCyc, so a group may be only a fragment of its pathway.

1. fumarate reductase (rxn08527_c0), EC 1.3.5.1
   Fumarate + Menaquinol 8 => Succinate + Menaquinone 8  (cytosol)
   Genes: (sp_P00363_FRDA_ECOLI or sp_P0AC41_SDHA_ECOLI or sp_P0AC47_FRDB_ECOLI) and sp_P0A8Q0_FRDC_ECOLI and sp_P0A8Q3_FRDD_ECOLI

2. fumarate reductase complex (i.e. FRD, involved in anaerobic respiration, repressed in aerobic respiration) (rxn09272_c0), EC 1.3.5.1
   Succinate + Ubiquinone-8 => Fumarate + Ubiquinol-8  (cytosol)
   Genes: (sp_P00363_FRDA_ECOLI or sp_P0AC41_SDHA_ECOLI or sp_P0AC47_FRDB_ECOLI) and sp_P0A8Q0_FRDC_ECOLI and sp_P0A8Q3_FRDD_ECOLI

3. fumarate reductase (rxn08528_c0), EC 1.3.5.1
   Fumarate + 2-Demethylmenaquinol 8 => Succinate + 2-Demethylmenaquinone 8  (cytosol)
   Genes: (sp_P00363_FRDA_ECOLI or sp_P0AC41_SDHA_ECOLI or sp_P0AC47_FRDB_ECOLI) and sp_P0A8Q0_FRDC_ECOLI and sp_P0A8Q3_FRDD_ECOLI

4. Succinic dehydrogenase (rxn09417_c0), EC 1.3.5.1
   Succinate + Ubiquinone-6 => Fumarate + Ubiquinol-6  (cytosol)
   Genes: (sp_P00363_FRDA_ECOLI or sp_P0AC41_SDHA_ECOLI or sp_P0AC47_FRDB_ECOLI) and sp_P0A8Q0_FRDC_ECOLI and sp_P0A8Q3_FRDD_ECOLI

5. fumarate reductase (rxn10619_c0), EC 1.3.5.1
   Fumarate + Menaquinol6 => Succinate + Menaquinone6  (cytosol)
   Genes: (sp_P00363_FRDA_ECOLI or sp_P0AC41_SDHA_ECOLI or sp_P0AC47_FRDB_ECOLI) and sp_P0A8Q0_FRDC_ECOLI and sp_P0A8Q3_FRDD_ECOLI

6. succinate dehydrogenase (menaquinol 7:0 proton) (rxn13706_c0), EC 1.3.5.1
   Fumarate [cytosol] + mql7 [extracellular space] <=> Succinate [cytosol] + Menaquinone 7 [extracellular space]
   Genes: (sp_P00363_FRDA_ECOLI or sp_P0AC41_SDHA_ECOLI or sp_P0AC47_FRDB_ECOLI) and sp_P0A8Q0_FRDC_ECOLI and sp_P0A8Q3_FRDD_ECOLI

7. succinate dehydrogenase (methylmenaquinol 7: 0proton) (rxn13707_c0), EC 1.3.5.1
   Fumarate [cytosol] + methymenaquinol 7 [extracellular space] => Succinate [cytosol] + methylmenaquinone 7 [extracellular space]
   Genes: (sp_P00363_FRDA_ECOLI or sp_P0AC41_SDHA_ECOLI or sp_P0AC47_FRDB_ECOLI) and sp_P0A8Q0_FRDC_ECOLI and sp_P0A8Q3_FRDD_ECOLI